Sulfur cycle - Thermaerobacillus caldiproteolyticus
KEGG pathway acai01320
Organism: Thermaerobacillus caldiproteolyticus (Prokaryotes > Bacteria > Bacilli > Thermaerobacillus)
Projected from a reference pathway through KEGG orthologs, so not all of it need apply to this organism.
Class: Pathway map

[Assimilatory sulfate reduction, sulfate => H2S (module M00176, partly present)]
1) Sulfate => Adenylyl sulfate. ATP + Sulfate <=> Diphosphate + Adenylyl sulfate (R00529, EC 2.7.7.4). Catalysed by sulfate adenylyltransferase: sat (ISX45_18085).
2) Adenylyl sulfate => 3'-Phosphoadenylyl sulfate. ATP + Adenylyl sulfate <=> ADP + 3'-Phosphoadenylyl sulfate (R00509, EC 2.7.1.25). Catalysed by adenylylsulfate kinase: cysC (ISX45_18080).
3) 3'-Phosphoadenylyl sulfate => Sulfite. Thioredoxin + 3'-Phosphoadenylyl sulfate <=> Thioredoxin disulfide + Sulfite + Adenosine 3',5'-bisphosphate (R02021, EC 1.8.4.8). Catalysed by phosphoadenosine phosphosulfate reductase: ISX45_18095.
4) Sulfite => Hydrogen sulfide. Reaction R00858 or R00859. No gene is listed for this step.

[Further reactions]
* Hydrogen sulfide => L-Cysteine. O-Acetyl-L-serine + Hydrogen sulfide <=> L-Cysteine + Acetate (R00897, EC 2.5.1.47). Catalysed by cysteine synthase: cysK (ISX45_07495), cysK (ISX45_16040).

[Other genes on the map]
* ISX45_08550: DoxX family protein [K16937; EC 1.8.5.2]

[Modules complete in this genome]
* Cysteine biosynthesis, serine => cysteine (M00021)
